A KEGG organism pathway
Organism: Flagellimonas lutaonensis (Prokaryotes > Bacteria > Bacteroidota > Flagellimonas)
Projected from a reference pathway through KEGG orthologs, so not all of it need apply to this organism.

[Reaction sequence 1]
1. D-Ribulose 5-phosphate => D-Arabinose 5-phosphate. D-Arabinose 5-phosphate <=> D-Ribulose 5-phosphate (R01530, EC 5.3.1.13). Catalysed by arabinose-5-phosphate isomerase: VC82_381.
2. D-Arabinose 5-phosphate => 3-Deoxy-D-manno-octulosonate 8-phosphate. 3-Deoxy-D-manno-octulosonate 8-phosphate + Orthophosphate <=> Phosphoenolpyruvate + D-Arabinose 5-phosphate + H2O (R03254, EC 2.5.1.55). Catalysed by 2-dehydro-3-deoxyphosphooctonate aldolase (KDO 8-P synthase): VC82_689.
3. 3-Deoxy-D-manno-octulosonate 8-phosphate => 3-Deoxy-D-manno-octulosonate. 3-Deoxy-D-manno-octulosonate 8-phosphate + H2O <=> 3-Deoxy-D-manno-octulosonate + Orthophosphate (R03350, EC 3.1.3.45). Catalysed by 3-deoxy-D-manno-octulosonate 8-phosphate phosphatase (KDO 8-P phosphatase): VC82_2597.
4. 3-Deoxy-D-manno-octulosonate => CMP-3-deoxy-D-manno-octulosonate. CTP + 3-Deoxy-D-manno-octulosonate <=> Diphosphate + CMP-3-deoxy-D-manno-octulosonate (R03351, EC 2.7.7.38). Catalysed by 3-deoxy-manno-octulosonate cytidylyltransferase (CMP-KDO synthetase): VC82_295.

[Reaction sequence 2]
1. D-Glucose 1-phosphate => dTDP-glucose. dTTP + D-Glucose 1-phosphate <=> Diphosphate + dTDP-glucose (R02328, EC 2.7.7.24). Catalysed by glucose-1-phosphate thymidylyltransferase: VC82_1356, VC82_1411, VC82_2196.
2. dTDP-glucose => dTDP-4-oxo-6-deoxy-D-glucose. dTDP-glucose <=> dTDP-4-oxo-6-deoxy-D-glucose + H2O (R06513, EC 4.2.1.46). Catalysed by dTDP-glucose 4,6-dehydratase: VC82_1355.
3. dTDP-4-oxo-6-deoxy-D-glucose <=> dTDP-4-dehydro-beta-L-rhamnose (R06514, EC 5.1.3.13). Catalysed by dTDP-4-dehydrorhamnose 3,5-epimerase: VC82_1357.
4. dTDP-4-dehydro-beta-L-rhamnose => dTDP-L-rhamnose. dTDP-L-rhamnose + NADP+ <=> dTDP-4-dehydro-beta-L-rhamnose + NADPH + H+ (R02777, EC 1.1.1.133). Catalysed by dTDP-4-dehydrorhamnose reductase: VC82_1358.

[Reaction sequence 3]
1. D-Fructose 6-phosphate <=> D-Mannose 6-phosphate. D-Mannose 6-phosphate <=> D-Fructose 6-phosphate (R00772, EC 5.3.1.8). Catalysed by mannose-6-phosphate isomerase: VC82_2271.
2. D-Mannose 6-phosphate <=> D-Mannose 1-phosphate (R01818, EC 5.4.2.8). Catalysed by phosphomannomutase: VC82_2879.
3. D-Mannose 1-phosphate => GDP-mannose. GTP + D-Mannose 1-phosphate <=> Diphosphate + GDP-mannose (R00885, EC 2.7.7.13). Catalysed by mannose-1-phosphate guanylyltransferase: VC82_817.

[Reaction sequence 4]
1. UDP-glucose => UDP-glucuronate. UDP-glucose + H2O + 2 NAD+ <=> UDP-glucuronate + 2 NADH + 2 H+ (R00286, EC 1.1.1.22). Catalysed by UDPglucose 6-dehydrogenase: VC82_2515.
2. UDP-glucuronate <=> UDP-D-galacturonate (R01385, EC 5.1.3.6). Catalysed by UDP-glucuronate 4-epimerase: VC82_2514.

[Reaction sequence 5]
1. UDP-N-acetyl-alpha-D-glucosamine <=> UDP-N-acetyl-D-mannosamine (R00420, EC 5.1.3.14). Catalysed by UDP-N-acetylglucosamine 2-epimerase (non-hydrolysing): VC82_2506.
2. UDP-N-acetyl-D-mannosamine => UDP-N-acetyl-D-mannosaminouronate. UDP-N-acetyl-D-mannosamine + 2 NAD+ + H2O <=> UDP-N-acetyl-D-mannosaminouronate + 2 NADH + 2 H+ (R03317, EC 1.1.1.336). Catalysed by UDP-N-acetyl-D-mannosaminuronic acid dehydrogenase: VC82_2505.

[Reaction sequence 6 (genes listed for only part of it)]
1. D-Fructose 6-phosphate => D-Glucosamine 6-phosphate. L-Glutamine + D-Fructose 6-phosphate <=> L-Glutamate + D-Glucosamine 6-phosphate (R00768, EC 2.6.1.16). Catalysed by glutamine---fructose-6-phosphate transaminase (isomerizing): VC82_1149.
2. D-Glucosamine 6-phosphate => alpha-D-Glucosamine 1-phosphate. Reaction R02060. No gene is listed for this step.
3. alpha-D-Glucosamine 1-phosphate => N-Acetyl-alpha-D-glucosamine 1-phosphate. Reaction R05332. No gene is listed for this step.
4. N-Acetyl-alpha-D-glucosamine 1-phosphate => UDP-N-acetyl-alpha-D-glucosamine. Reaction R00416. No gene is listed for this step.
5. UDP-N-acetyl-alpha-D-glucosamine => UDP-N-acetyl-3-(1-carboxyvinyl)-D-glucosamine. Phosphoenolpyruvate + UDP-N-acetyl-alpha-D-glucosamine <=> UDP-N-acetyl-3-(1-carboxyvinyl)-D-glucosamine + Orthophosphate (R00660, EC 2.5.1.7). Catalysed by UDP-N-acetylglucosamine 1-carboxyvinyltransferase: VC82_2578.
6. UDP-N-acetyl-3-(1-carboxyvinyl)-D-glucosamine => UDP-N-acetylmuramate. UDP-N-acetylmuramate + NAD+ <=> UDP-N-acetyl-3-(1-carboxyvinyl)-D-glucosamine + NADH + H+ (R03191, EC 1.3.1.98). Catalysed by UDP-N-acetylmuramate dehydrogenase: VC82_2185. Alternatively: UDP-N-acetylmuramate + NADP+ <=> UDP-N-acetyl-3-(1-carboxyvinyl)-D-glucosamine + NADPH + H+ (R03192, EC 1.3.1.98). Catalysed by UDP-N-acetylmuramate dehydrogenase: VC82_2185.

[Reaction sequence 7 (genes listed for only part of it)]
1. alpha-D-Glucose => alpha-D-Glucose 6-phosphate. ATP + alpha-D-Glucose <=> ADP + alpha-D-Glucose 6-phosphate (R01786, EC 2.7.1.2). Catalysed by glucokinase: VC82_1732, VC82_1983. Alternatively: Polyphosphate + alpha-D-Glucose <=> Polyphosphate + alpha-D-Glucose 6-phosphate (R02189, EC 2.7.1.63). Catalysed by polyphosphate glucokinase: VC82_685.
2. alpha-D-Glucose 6-phosphate => D-Glucose 1-phosphate. D-Glucose 1-phosphate <=> alpha-D-Glucose 6-phosphate (R00959, EC 5.4.2.2). Catalysed by phosphoglucomutase: VC82_80.
3. D-Glucose 1-phosphate => UDP-glucose. Reaction R00289. No gene is listed for this step.

[Reaction sequence 8 (genes listed for only part of it)]
1. UDP-N-acetyl-alpha-D-glucosamine => UDP-2-acetamido-2,6-dideoxy-beta-L-arabino-hexos-4-ulose. Reaction R09697. No gene is listed for this step.
2. UDP-2-acetamido-2,6-dideoxy-beta-L-arabino-hexos-4-ulose <=> UDP-2-acetamido-2,6-dideoxy-beta-L-lyxo-4-hexulose (R12553, EC 1.1.1.367). Catalysed by UDP-2-acetamido-2,6-beta-L-arabino-hexul-4-ose reductase: VC82_2498.
3. UDP-2-acetamido-2,6-dideoxy-beta-L-lyxo-4-hexulose => UDP-2-acetamido-2,6-dideoxy-beta-L-talose. UDP-2-acetamido-2,6-dideoxy-beta-L-lyxo-4-hexulose + NADPH + H+ <=> UDP-2-acetamido-2,6-dideoxy-beta-L-talose + NADP+ (R12552, EC 1.1.1.367). Catalysed by UDP-2-acetamido-2,6-beta-L-arabino-hexul-4-ose reductase: VC82_2498.
4. UDP-2-acetamido-2,6-dideoxy-beta-L-talose <=> UDP-N-acetyl-beta-L-fucosamine (R10676, EC 5.1.3.28). Catalysed by UDP-N-acetyl-L-fucosamine synthase: VC82_2497.

[Further reactions]
UDP-2-acetamido-2-deoxy-alpha-D-ribo-hex-3-uluronate => UDP-2-acetamido-3-amino-2,3-dideoxy-alpha-D-glucuronate. UDP-2-acetamido-2-deoxy-alpha-D-ribo-hex-3-uluronate + L-Glutamate <=> UDP-2-acetamido-3-amino-2,3-dideoxy-alpha-D-glucuronate + 2-Oxoglutarate (R10141, EC 2.6.1.98). Catalysed by UDP-2-acetamido-2-deoxy-ribo-hexuluronate aminotransferase: VC82_1862.
1,6-Anhydro-N-acetyl-beta-muramate => N-Acetylmuramic acid 6-phosphate. ATP + 1,6-Anhydro-N-acetyl-beta-muramate + H2O <=> ADP + N-Acetylmuramic acid 6-phosphate (R12755, EC 2.7.1.170). Catalysed by anhydro-N-acetylmuramic acid kinase: VC82_240.
alpha-D-Galactose => alpha-D-Galactose 1-phosphate. ATP + alpha-D-Galactose <=> ADP + alpha-D-Galactose 1-phosphate (R01092, EC 2.7.1.6). Catalysed by galactokinase: VC82_2195.
UDP-glucose <=> UDP-alpha-D-galactose (R00291, EC 5.1.3.2). Catalysed by UDP-glucose 4-epimerase: VC82_1863.
alpha-D-Glucose 6-phosphate <=> D-Fructose 6-phosphate (R13199, EC 5.3.1.9). Catalysed by glucose-6-phosphate isomerase: VC82_1178.
D-Fructose => D-Fructose 6-phosphate. ATP + D-Fructose <=> ADP + D-Fructose 6-phosphate (R00760, EC 2.7.1.4). Catalysed by fructokinase: VC82_1225.

This pathway is Biosynthesis of nucleotide sugars - Flagellimonas lutaonensis.
KEGG pathway mlt01250
Class: Pathway map

[Modules complete in this genome]
CMP-KDO biosynthesis, ribulose-5P => CMP-KDO (M00063)
dTDP-L-Rha biosynthesis, Glc-1P => dTDP-L-Rha (M00793)
UDP-GlcA/GalA biosynthesis, UDP-Glc => UDP-GlcA => UDP-GalA (M00999)
UDP-ManNAcA biosynthesis, UDP-GlcNAc => UDP-ManNAcA (M01014)
GDP-Man biosynthesis, Fru-6P => GDP-Man (M01000)
